Tyrosine metabolism in Mitsuokella jalaludinii DSM 13811
Subsystem of AGORA2 Mitsuokella jalaludinii DSM 13811, a genome-scale metabolic model of Mitsuokella jalaludinii DSM 13811, version 2.01. It holds 4 reactions and 7 genes.
Reactions are grouped by the subsystem they have in other AGORA2 strains.

- 3,4-Dihydroxymandelaldehyde + proton + Nicotinamide adenine dinucleotide - reduced ⇌ 3,4-Dihydroxyphenylethyleneglycol + Nicotinamide adenine dinucleotide in the cytoplasm. 3, 4-Dihydroxyphenylethyleneglycol:NAD+ Oxidoreductase (EC 1.1.1.1), encoded by g.241944.CDS.903 or g.241944.CDS.2106.
- Nicotinamide adenine dinucleotide + Prephenate → 3-(4-hydroxyphenyl)pyruvate + Carbon dioxide + Nicotinamide adenine dinucleotide - reduced in the cytoplasm. prephenate dehydrogenase (EC 1.3.1.12), encoded by g.241944.CDS.795.
- 2-Oxoglutarate + L-tyrosine ⇌ 3-(4-hydroxyphenyl)pyruvate + L-glutamate in the cytoplasm. Tyrosine Transaminase (EC 2.6.1.1, 2.6.1.5, 2.6.1.57, 2.6.1.9), encoded by g.241944.CDS.461 or g.241944.CDS.1235 or g.241944.CDS.883 or g.241944.CDS.883 or g.241944.CDS.1235 or (g.241944.CDS.488 and unknown gene).
- Nicotinamide adenine dinucleotide phosphate + Prephenate → 3-(4-hydroxyphenyl)pyruvate + Carbon dioxide + Nicotinamide adenine dinucleotide phosphate - reduced in the cytoplasm. PrephenateNADP+ oxidoreductase(decarboxylating) (EC 1.3.1.13), encoded by g.241944.CDS.795.

Genes: g.241944.CDS.903, g.241944.CDS.2106, g.241944.CDS.795, g.241944.CDS.461, g.241944.CDS.1235, g.241944.CDS.883, g.241944.CDS.488